A KEGG organism pathway
Organism: Purpureocillium lilacinum (Eukaryotes > Fungi > Ascomycetes > Sordariomycetes)
Derived from the reference map by orthology, which does not show that the pathway is active here.

## Reaction sequence 1
(1) Nitrate => Nitrite. Nitrite + NAD+ + H2O <=> Nitrate + NADH + H+ (R00794, EC 1.7.1.1, 1.7.1.2). Catalysed by nitrate reductase (NAD(P)H): PLICBS_001215 (28882782), PLICBS_004620 (28891066). Alternatively: Nitrite + NADP+ + H2O <=> Nitrate + NADPH + H+ (R00796, EC 1.7.1.2, 1.7.1.3). Catalysed by nitrate reductase (NAD(P)H): PLICBS_001215, PLICBS_004620.
(2) Nitrite => Ammonia. Ammonia + 3 NAD+ + 2 H2O <=> Nitrite + 3 NADH + 3 H+ (R00787, EC 1.7.1.4). Catalysed by nitrite reductase (NAD(P)H): PLICBS_006083 (28884883). Alternatively: Ammonia + 3 NADP+ + 2 H2O <=> Nitrite + 3 NADPH + 3 H+ (R00789, EC 1.7.1.4). Catalysed by nitrite reductase (NAD(P)H): PLICBS_006083.

This pathway is Nitrogen cycle - Purpureocillium lilacinum.
KEGG pathway plj01310
Class: Pathway map

This map is essentially the same as map00910 Nitrogen metabolism, but an emphasis here is how chemical compounds are transformed as a biogeochemical cycle and how different microorganisms are involved in specific transformation processes represented by KEGG module M numbers. They include: nitrogen fixation of converting atmospheric nitrogen to ammonia by diazotrophs, such as Rhizobium and Klebsiella, nitrification or oxidation of ammonia to nitrite and nitrate by denitrifying bacteria, such as Nitrosospira, denitrification or reduction of nitrate ultimately to molecular nitrogen by denitrifying bacteria, such as Pseudomonas, dissimilatory nitrate reduction from nitrate to ammonia by many bacteria including Enterobacteria, and annamox or anaerobic ammonium oxidation for conversion of nitrite and ammonium ion directly to molecular nitrogen by certain Planctomycetota. In the nitrogen cycle, eukaryotes are involved only in the energy-consuming assimilatory nitrate reduction. More details of organism groups responsible for each transformation step can be viewed from Taxonomy mapping.

## Modules complete in this genome
* Assimilatory nitrate reduction, nitrate => ammonia (M00531)
